# Cardiolipin Biosynthesis CL(16:0/10:0(3-OH)/16:0/10:0(3-OH)) (SMP0658948)

Organism: Pseudomonas aeruginosa
Category: Metabolite Pathway / Metabolic
Propagated by homology from SMP0641409

## Description
Phospholipids are membrane components in E. coli. The major phospholipids of E. coli are phosphatidylethanolamine, phosphatidylglycerol, and cardiolipin. All phospholipids contain sn-glycerol-3-phosphate esterified with fatty acids at the sn-1 and sn-2 positions. The reaction starts from a glycerone phosphate (dihydroxyacetone phosphate) produced in glycolysis. The glycerone phosphate is transformed into an sn-glycerol 3-phosphate (glycerol 3 phosphate) by NADPH-driven glycerol-3-phosphate dehydrogenase. sn-Glycerol 3-phosphate is transformed to a 1-acyl-sn-glycerol 3-phosphate (lysophosphatidic acid). This can be achieved by an sn-glycerol-3-phosphate acyltransferase that interacts either with a long-chain acyl-CoA or with an acyl-[acp]. The 1-acyl-sn-glycerol 3-phosphate is transformed into a 1,2-diacyl-sn-glycerol 3-phosphate (phosphatidic acid) through a 1-acylglycerol-3-phosphate O-acyltransferase. This compound is then converted into a CPD-diacylglycerol through a CTP phosphatidate cytididyltransferase. CPD-diacylglycerol can be transformed either into an L-1-phosphatidylserine or an L-1-phosphatidylglycerol-phosphate through a phosphatidylserine synthase or a phosphatidylglycerophosphate synthase, respectively. The L-1-phosphatidylserine transforms into L-1-phosphatidylethanolamine through a phosphatidylserine decarboxylase. On the other hand, L-1-phosphatidylglycerol-phosphate gets transformed into an L-1-phosphatidyl-glycerol through a phosphatidylglycerophosphatase. These 2 products combine to produce a cardiolipin and an ethanolamine. The L-1 phosphatidyl-glycerol can also interact with cardiolipin synthase resulting in a glycerol and a cardiolipin.